One subsystem of CFT073 (PaulineGHG/aucomana), a genome-scale metabolic model of an organism or community that the file does not name: 6 reactions and 8 genes.

reaction | equation | compartment | EC | gene rule | PMID
Homoserine kinase | L-homoserine + ATP -> H+ + O-phospho-L-homoserine + ADP | cytosol | - | (c4803) or (c0004) | -
Cystathionine gamma-synthase | L-cysteine + O-phospho-L-homoserine -> L-cystathionine + phosphate | cytosol | - | c4892 | -
Cystathionine beta-lyase | L-cystathionine -> 2-aminoprop-2-enoate + L-homocysteine | cytosol | - | (c3742) or (c2014) or (c3407) | -
RXN-15124 | 2-aminoprop-2-enoate -> 2-iminopropanoate | cytosol | - | - | -
RXN-15127 | 2-iminopropanoate + H2O -> pyruvate + ammonium | cytosol | - | - | -
5-methyltetrahydropteroyltriglutamate-- homocysteine methyltransferase | 5-methyltetrahydropteroyl tri-L-glutamate + L-homocysteine -> tetrahydropteroyl tri-L-glutamate + L-methionine | cytosol | - | (c4751) or (c4976) | -

Genes: c4892, c4751, c4976, c4803, c0004, c3742, c2014, c3407

Subsystem: L-methionine biosynthesis II (plants)